One subsystem of Lactobacillus paracasei subsp. paracasei Lpp49 (Tjmoutinho/Lactobacillus), a genome-scale metabolic model of Lacticaseibacillus paracasei subsp. paracasei Lpp49: 3 reactions and 3 genes.
The model file names no subsystems; reactions are grouped by the subsystem or pathway that their identifiers have in BiGG, VMH, KEGG or MetaCyc, so a group may be only a fragment of its pathway.

1. glutamate racemase, EC 5.1.1.3
   L-Glutamate <-> D-Glutamate  (cytosol)
   Genes: 1256213_._3_._peg_._754 or 1256213_._3_._peg_._71

2. UDP-N-acetylmuramoyl-L-alanine:D-glutamate ligase(ADP-forming), EC 6.3.2.9
   ATP + D-Glutamate + UDP-N-acetylmuramoyl-L-alanine -> ADP + Phosphate + H+ + UDP-N-acetylmuramoyl-L-alanyl-D-glutamate  (cytosol)
   Genes: 1256213_._3_._peg_._2083

3. UDP-N-acetylmuramate:L-alanine ligase (ADP-forming), EC 6.3.2.8
   ATP + L-Alanine + UDP-MurNAc -> ADP + Phosphate + H+ + UDP-N-acetylmuramoyl-L-alanine  (cytosol)

Subsystem: D-Glutamine and D-glutamate metabolism